Nucleotides in an organism or community that the file does not name
Subsystem of SRR9206247.asm1 (Gibbons-Lab/2021_microbiome_course_data), a genome-scale metabolic model of an organism or community that the file does not name. It holds 7 reactions and 6 genes.
The model file names no subsystems; reactions are grouped by the subsystem or pathway that their identifiers have in BiGG, VMH, KEGG or MetaCyc, so a group may be only a fragment of its pathway.

1. Adenylate kinase (d form)
   DAMP + DATP ⇌ 2 DADP  (cytosol)
   Genes: k141_105_105
   MetaNetX MNXR95454

2. ADPglucose diphosphatase, EC 3.6.1.13, 3.6.1.21, 3.6.1.9
   ADPglucose + H2O → AMP + D-Glucose 1-phosphate + 2 H+  (cytosol)
   KEGG R00951; MetaNetX MNXR95478

3. 3'-Phospho-5'-adenylyl sulfate 3'-phosphohydrolase, EC 3.1.3.7
   H2O + 3'-Phosphoadenylyl sulfate → Adenosine 5'-phosphosulfate + Phosphate  (cytosol)
   Genes: k141_47_29
   KEGG R00508; MetaNetX MNXR96322

4. Adenylate kinase
   CMP + CTP ⇌ 2 CDP  (cytosol)
   Genes: k141_105_105
   MetaNetX MNXR96876

5. Adenylate kinase
   CTP + DCMP ⇌ CDP + DCDP  (cytosol)
   Genes: k141_105_105
   MetaNetX MNXR97054

6. Nucleoside-diphosphatase (dUDP), EC 3.6.1.23
   DUDP + H2O → DUMP + H+ + Phosphate  (cytosol)
   Genes: k141_154_79
   MetaNetX MNXR101932

7. Sulfate adenylyltransferase, EC 2.7.7.4
   ATP + H+ + Sulfate → Adenosine 5'-phosphosulfate + Diphosphate  (cytosol)
   Genes: k141_47_27 or (k141_47_25 and k141_47_26)
   Rhea 18133, 18134; KEGG R00529; MetaNetX MNXR104240

Genes: k141_105_105, k141_47_29, k141_154_79, k141_47_27, k141_47_25, k141_47_26